Biotin metabolism in Escherichia coli KTE122
Subsystem of AGORA2 Escherichia coli KTE122, a genome-scale metabolic model of Escherichia coli KTE122, version 2.01. It holds 19 reactions and 12 genes.

reaction | equation | compartment | EC | gene rule | PMID
8-amino-7-oxononanoate synthase | L-alanine + H+ + Pimeloyl-CoA ⇌ 8-Amino-7-oxononanoate + CO2 + CoA | cytosol | 2.3.1.47 | - | -
adenosylmethionine-8-amino-7-oxononanoate transaminase | 8-Amino-7-oxononanoate + S-Adenosyl-L-methionine ⇌ S-Adenosyl-4-methylthio-2-oxobutanoate + 7,8-Diaminononanoate | cytosol | 2.6.1.62 | 1169380.3.1000.peg | -
dethiobiotin synthase | ATP + CO2 + 7,8-Diaminononanoate → ADP + Dethiobiotin + 3 H+ + phosphate | cytosol | 6.3.3.3 | 1169380.3.1004.peg or 1169380.3.1888.peg | -
Biotin synthase | S-Adenosyl-L-methionine + Dethiobiotin + Sulfur → Biotin + 5-Deoxyadenosine + H+ + L-methionine | cytosol | 2.8.1.6 | 1169380.3.1001.peg | -
Biotin-amide amidohydrolase | Biotin amide + H2O ⇌ Biotin + Ammonium | cytosol | - | WP_001309894.1 or WIK_RS22020 | -
Biotin sulfoxide reductase | d-biotin d-sulfoxide + H+ + NADH → Biotin + H2O + NAD+ | cytosol | 1.-.-.- | WIK_RS00280 | -
Biotin sulfoxide reductase | d-biotin d-sulfoxide + H+ + NADPH → Biotin + H2O + NADP+ | cytosol | 1.-.-.- | WIK_RS00280 | -
biotin-carboxyl-carrier-protein:carbon-dioxide ligase (ADP-forming) | Holocarboxylase (biotin covalent bound to Lys residue of apoC) + ATP + Bicarbonate → ADP + Carboxybiotin-carboxyl-carrier protein + H+ + phosphate | cytosol | - | (WIK_RS01940 and WIK_RS21955 and unknown gene and WIK_RS01945) or WP_000815527.1 | -
Biotinidase (Biotin) | Biocytin + H2O → Biotin + L-lysine | cytosol | 3.5.1.12 | WP_001309894.1 or WIK_RS22020 | -
Malonyl-CoA methyltransferase BioC | S-Adenosyl-L-methionine + Malonyl-CoA → S-Adenosyl-L-homocysteine + Malonyl-CoA methyl ester | cytosol | 2.1.1.197 | - | -
Malonyl-CoA condensation catalyzed by FabH | H+ + Malonyl-[acyl-carrier protein] + Malonyl-CoA methyl ester → 3-ketoglutaryl-ACP methyl ester + CO2 + CoA | cytosol | - | - | -
3-ketoacyl-ACP-reductase (FabG) | 3-ketoglutaryl-ACP methyl ester + H+ + NADPH → 3-hydroxyglutaryl-ACP methyl ester + NADP+ | cytosol | - | - | -
3-hydroxyacyl-ACP-dehydratase (FabZ) | 3-hydroxyglutaryl-ACP methyl ester → Enoylglutaryl-ACP methyl ester + H2O | cytosol | - | - | -
Enoyl-ACP-reductase (FabI) | Enoylglutaryl-ACP methyl ester + H+ + NADPH → Glutaryl-ACP methyl ester + NADP+ | cytosol | - | - | -
Glutaryl-ACP condensation catalyzed by FabB or FabF | Glutaryl-ACP methyl ester + H+ + Malonyl-[acyl-carrier protein] → 3-ketopimeloyl-ACP methyl ester + acyl carrier protein + CO2 | cytosol | - | - | -
3-ketoacyl-ACP-reductase (FabG) | 3-ketopimeloyl-ACP methyl ester + H+ + NADPH → 3-hydroxypimeloyl-ACP methyl ester + NADP+ | cytosol | - | - | -
3-hydroxyacyl-ACP-dehydratase (FabZ) | 3-hydroxypimeloyl-ACP methyl ester → Enoylpimeloyl-ACP methyl ester + H2O | cytosol | - | - | -
Enoyl-ACP-reductase (FabI) | Enoylpimeloyl-ACP methyl ester + H+ + NADPH → NADP+ + Pimeloyl-ACP methyl ester | cytosol | - | - | -
Cleavage of ester from pimeloyl-ACP methyl ester (BioH) | H2O + Pimeloyl-ACP methyl ester → H+ + methanol + Pimeloyl-ACP | cytosol | 3.1.1.85 | 1169380.3.3899_4.peg | -